Pyrimidine synthesis in Corynebacterium accolens AH4003
Subsystem of AGORA2 Corynebacterium accolens AH4003, a genome-scale metabolic model of Corynebacterium accolens AH4003, version 2.01. It holds 9 reactions and 12 genes.

1. Carbamoyl-Phosphate Synthase (Glutamine-Hydrolysing) (CBPS), EC 6.3.5.5
   2 ATP + L-glutamine + Water + Bicarbonate => 2 ADP + Carbamoyl phosphate + L-glutamate + 2 proton + hydrogenphosphate  (cytosol)
   Genes: COM45_RS11590 and COM45_RS11595
   Rhea 18636; KEGG R00575; MetaNetX MNXR96485

2. aspartate carbamoyltransferase (ASPCT), EC 2.1.3.2
   L-aspartate + Carbamoyl phosphate => N-Carbamoyl-L-aspartate + proton + hydrogenphosphate  (cytosol)
   Genes: COM45_RS11605
   Rhea 20016; KEGG R01397; MetaNetX MNXR96080

3. Dihydroorotase (DHORTS), EC 3.5.2.3
   (S)-dihydroorotate + Water <=> N-Carbamoyl-L-aspartate + proton  (cytosol)
   Genes: COM45_RS11600
   Rhea 24299; KEGG R01993; MetaNetX MNXR97428

4. CTP Synthase (Glutamine) (CTPS2), EC 6.3.4.2
   ATP + L-glutamine + Water + UTP => ADP + CTP + L-glutamate + 2 proton + hydrogenphosphate  (cytosol)
   Genes: COM45_RS10970
   Rhea 26429; KEGG R00573; MetaNetX MNXR96945

5. dihydoorotic acid dehydrogenase (quinone8) (DHORD2), EC 1.3.5.2
   (S)-dihydroorotate + Ubiquinone-8 => Orotate + Ubiquinol-8  (cytosol)
   Genes: COM45_RS01385
   MetaNetX MNXR68704

6. Orotidine-5-phosphate pyrophosphate phosphoribosyltransferase (OROTPT), EC 2.4.2.10
   Orotate + 5-Phospho-alpha-D-ribose 1-diphosphate => Orotidine 5-phosphate + Diphosphate  (cytosol)
   Genes: COM45_RS08855
   MetaNetX MNXR69599

7. Orotidine-5-Phosphate Decarboxylase (OMPDC), EC 4.1.1.23
   proton + Orotidine 5-phosphate => Carbon dioxide + UMP  (cytosol)
   Genes: COM45_RS11585
   Rhea 11599; KEGG R00965; MetaNetX MNXR102190

8. dihydroorotic acid (menaquinone-8) (DHORD5), EC 1.3.5.2
   (S)-dihydroorotate + Menaquinone 8 => Menaquinol 8 + Orotate  (cytosol)
   Genes: COM45_RS01385
   MetaNetX MNXR26702

9. yUMP synthetase (YUMPS), EC 4.2.1.70
   alpha-D-Ribose 5-phosphate + uracil <=> Water + Pseudouridine 5-phosphate  (cytosol)
   Genes: (COM45_RS00955 and COM45_RS10020) or (COM45_RS10635 and COM45_RS04120 and unknown genes
   MetaNetX MNXR70083